# Citrate cycle (TCA cycle) - Acidovorax carolinensis P3
KEGG pathway acis00020
Organism: Acidovorax carolinensis P3 (Prokaryotes > Bacteria > Betaproteobacteria > Acidovorax)
Derived from the reference map by orthology, which does not show that the pathway is active here.
Class: Metabolism > Carbohydrate metabolism

## Citrate cycle, first carbon oxidation, oxaloacetate => 2-oxoglutarate (module M00010, complete in this genome)
Step 1: Oxaloacetate + Acetyl-CoA <=> Citrate. Citrate + CoA <=> Acetyl-CoA + H2O + Oxaloacetate (R00351, EC 2.3.3.1, 2.3.3.5). Catalysed by citrate synthase: CBP35_12225, CBP35_20280, CBP35_20440, CBP35_20520; 2-methylcitrate synthase: CBP35_18950.
Step 2: Citrate <=> Isocitrate. Citrate <=> cis-Aconitate + H2O (R01325, EC 4.2.1.3). Catalysed by aconitate hydratase: acnA (CBP35_13750). Then: Isocitrate <=> cis-Aconitate + H2O (R01900, EC 4.2.1.3). Catalysed by aconitate hydratase: acnA. Alternatively: Citrate <=> Isocitrate (R01324, EC 4.2.1.3). Catalysed by aconitate hydratase: acnA.
Step 3: Isocitrate => 2-Oxoglutarate. Isocitrate + NADP+ <=> Oxalosuccinate + NADPH + H+ (R01899, EC 1.1.1.42). Catalysed by isocitrate dehydrogenase: CBP35_09800, CBP35_09805. Then: Oxalosuccinate <=> 2-Oxoglutarate + CO2 (R00268, EC 1.1.1.42). Catalysed by isocitrate dehydrogenase: CBP35_09800, CBP35_09805. Alternatively: Isocitrate + NADP+ <=> 2-Oxoglutarate + CO2 + NADPH + H+ (R00267, EC 1.1.1.42). Catalysed by isocitrate dehydrogenase: CBP35_09800, CBP35_09805.

## Citrate cycle (TCA cycle, Krebs cycle) (module M00009, partly present)
Step 1: Acetyl-CoA + Oxaloacetate <=> Citrate. Reaction R00351 (CBP35_12225, CBP35_20280, CBP35_20440, CBP35_20520, CBP35_18950), as in step 1 of module M00010.
Step 2: Citrate <=> Isocitrate. Reaction R01325 (acnA), as in step 2 of module M00010. Then: Reaction R01900 (acnA), as in step 2 of module M00010. Alternatively: Reaction R01324 (acnA), as in step 2 of module M00010.
Step 3: Isocitrate => 2-Oxoglutarate. Reaction R01899 (CBP35_09800, CBP35_09805), as in step 3 of module M00010. Then: Reaction R00268 (CBP35_09800, CBP35_09805), as in step 3 of module M00010. Alternatively: Reaction R00267 (CBP35_09800, CBP35_09805), as in step 3 of module M00010.
Step 4: 2-Oxoglutarate + Enzyme N6-(lipoyl)lysine => [Dihydrolipoyllysine-residue succinyltransferase] S-succinyldihydrolipoyllysine. 2-Oxoglutarate + Thiamin diphosphate <=> 3-Carboxy-1-hydroxypropyl-ThPP + CO2 (R00621, EC 1.2.4.2). Catalysed by 2-oxoglutarate dehydrogenase E1 component: CBP35_10120. Then: 3-Carboxy-1-hydroxypropyl-ThPP + Enzyme N6-(lipoyl)lysine <=> [Dihydrolipoyllysine-residue succinyltransferase] S-succinyldihydrolipoyllysine + Thiamin diphosphate (R03316, EC 1.2.4.2). Catalysed by 2-oxoglutarate dehydrogenase E1 component: CBP35_10120. Alternatively: 2-Oxoglutarate + Enzyme N6-(lipoyl)lysine <=> [Dihydrolipoyllysine-residue succinyltransferase] S-succinyldihydrolipoyllysine + CO2 (R01700, EC 1.2.4.2). Catalysed by 2-oxoglutarate dehydrogenase E1 component: CBP35_10120.
Step 5: [Dihydrolipoyllysine-residue succinyltransferase] S-succinyldihydrolipoyllysine <=> Succinyl-CoA + Enzyme N6-(dihydrolipoyl)lysine. Reaction R02570. No gene is listed for this step.
Step 6: Enzyme N6-(dihydrolipoyl)lysine <=> Enzyme N6-(lipoyl)lysine. Enzyme N6-(dihydrolipoyl)lysine + NAD+ <=> Enzyme N6-(lipoyl)lysine + NADH + H+ (R07618, EC 1.8.1.4). Catalysed by dihydrolipoyl dehydrogenase: CBP35_10110.
Step 7: Succinyl-CoA <=> Succinate. ATP + Succinate + CoA <=> ADP + Orthophosphate + Succinyl-CoA (R00405, EC 6.2.1.5). Catalysed by succinyl-CoA synthetase alpha subunit: CBP35_00195. Alternatively: Succinyl-CoA + Acetate <=> Acetyl-CoA + Succinate (R10343, EC 2.8.3.18). Catalysed by succinyl-CoA:acetate CoA-transferase: CBP35_18605.
Step 8: Succinate <=> Fumarate. Quinone + Succinate <=> Hydroquinone + Fumarate (R02164, EC 1.3.5.1). Catalysed by succinate dehydrogenase flavoprotein subunit: CBP35_12210; succinate dehydrogenase iron-sulfur subunit: sdhB (CBP35_12215); succinate dehydrogenase membrane anchor subunit: CBP35_12205.
Step 9: Fumarate <=> (S)-Malate. (S)-Malate <=> Fumarate + H2O (R01082, EC 4.2.1.2). Catalysed by fumarate hydratase, class I: CBP35_10855; fumarate hydratase, class II: CBP35_10850.
Step 10: (S)-Malate <=> Oxaloacetate. (S)-Malate + NAD+ <=> Oxaloacetate + NADH + H+ (R00342, EC 1.1.1.37). Catalysed by malate dehydrogenase: CBP35_12190.

## Further reactions
* [Dihydrolipoyllysine-residue acetyltransferase] S-acetyldihydrolipoyllysine <=> Acetyl-CoA + Enzyme N6-(dihydrolipoyl)lysine. Acetyl-CoA + Enzyme N6-(dihydrolipoyl)lysine <=> CoA + [Dihydrolipoyllysine-residue acetyltransferase] S-acetyldihydrolipoyllysine (R02569, EC 2.3.1.12). Catalysed by pyruvate dehydrogenase E2 component (dihydrolipoyllysine-residue acetyltransferase): CBP35_09115.
* Oxaloacetate => Phosphoenolpyruvate. GTP + Oxaloacetate <=> GDP + Phosphoenolpyruvate + CO2 (R00431, EC 4.1.1.32). Catalysed by phosphoenolpyruvate carboxykinase (GTP): CBP35_18440.
* Oxaloacetate => Phosphoenolpyruvate. ITP + Oxaloacetate <=> IDP + Phosphoenolpyruvate + CO2 (R00726, EC 4.1.1.32). Catalysed by phosphoenolpyruvate carboxykinase (GTP): CBP35_18440.

## Modules complete in this genome
* Citrate cycle, first carbon oxidation, oxaloacetate => 2-oxoglutarate (M00010)
